A KEGG organism pathway
Organism: Azoarcus olearius DQS-4 (Prokaryotes > Bacteria > Betaproteobacteria > Azoarcus)
The steps and any description are KEGG's general ones. This genome's genes are matched to them by orthology.

[Reactions]
  Succinate semialdehyde => Succinate. Succinate semialdehyde + NAD+ + H2O <=> Succinate + NADH + H+ (R00713, EC 1.2.1.16). Catalysed by succinate-semialdehyde dehydrogenase / glutarate-semialdehyde dehydrogenase: dqs_0236, dqs_2075.
  Succinate semialdehyde => Succinate. Succinate semialdehyde + NADP+ + H2O <=> Succinate + NADPH + H+ (R00714, EC 1.2.1.16, 1.2.1.79). Catalysed by succinate-semialdehyde dehydrogenase / glutarate-semialdehyde dehydrogenase: dqs_0236, dqs_2075.
  L-Glutamate <=> Ammonia + 2-Oxoglutarate. L-Glutamate + NADP+ + H2O <=> 2-Oxoglutarate + Ammonia + NADPH + H+ (R00248, EC 1.4.1.13). Catalysed by glutamate synthase (NADPH) large chain: dqs_3787; glutamate synthase (NADPH) small chain: dqs_3786.
  L-Glutamine + 2-Oxoglutarate => L-Glutamate. 2 L-Glutamate + NADP+ <=> L-Glutamine + 2-Oxoglutarate + NADPH + H+ (R00114, EC 1.4.1.13). Catalysed by glutamate synthase (NADPH) large chain: dqs_3787; glutamate synthase (NADPH) small chain: dqs_3786.
  L-Glutamate => L-Glutamine. ATP + L-Glutamate + Ammonia <=> ADP + Orthophosphate + L-Glutamine (R00253, EC 6.3.1.2). Catalysed by glutamine synthetase: dqs_3146.
  L-Glutamine => Ammonia + L-Glutamate. L-Glutamine + H2O <=> L-Glutamate + Ammonia (R00256, EC 3.5.1.38, 6.3.5.5). Catalysed by carbamoyl-phosphate synthase large subunit: dqs_1505; carbamoyl-phosphate synthase small subunit: dqs_1504; glutamin-(asparagin-)ase: dqs_0449.
  L-Glutamine => Carbamoyl phosphate. 2 ATP + L-Glutamine + HCO3- + H2O <=> 2 ADP + Orthophosphate + L-Glutamate + Carbamoyl phosphate (R00575, EC 6.3.5.5). Catalysed by carbamoyl-phosphate synthase large subunit: dqs_1505; carbamoyl-phosphate synthase small subunit: dqs_1504.
  L-Glutamine => D-Glucosamine 6-phosphate. L-Glutamine + D-Fructose 6-phosphate <=> L-Glutamate + D-Glucosamine 6-phosphate (R00768, EC 2.6.1.16). Catalysed by glutamine---fructose-6-phosphate transaminase (isomerizing): dqs_3781.
  L-Glutamine => 5-Phosphoribosylamine. 5-Phosphoribosylamine + Diphosphate + L-Glutamate <=> L-Glutamine + 5-Phospho-alpha-D-ribose 1-diphosphate + H2O (R01072, EC 2.4.2.14). Catalysed by amidophosphoribosyltransferase: dqs_1161.
  (S)-1-Pyrroline-5-carboxylate <=> L-Glutamate. (S)-1-Pyrroline-5-carboxylate + NAD+ + 2 H2O <=> L-Glutamate + NADH + H+ (R00707, EC 1.2.1.88). Catalysed by RHH-type transcriptional regulator, proline utilization regulon repressor / proline dehydrogenase / delta 1-pyrroline-5-carboxylate dehydrogenase: dqs_3904.
  (S)-1-Pyrroline-5-carboxylate <=> L-Glutamate. (S)-1-Pyrroline-5-carboxylate + NADP+ + 2 H2O <=> L-Glutamate + NADPH + H+ (R00708, EC 1.2.1.88). Catalysed by RHH-type transcriptional regulator, proline utilization regulon repressor / proline dehydrogenase / delta 1-pyrroline-5-carboxylate dehydrogenase: dqs_3904.
  L-Alanine <=> Pyruvate. L-Alanine + 2-Oxoglutarate <=> Pyruvate + L-Glutamate (R00258, EC 2.6.1.2). Catalysed by alanine-synthesizing transaminase: dqs_2211.
  L-Aspartate => Oxaloacetate. L-Aspartate + H2O + Oxygen <=> Oxaloacetate + Ammonia + Hydrogen peroxide (R00357, EC 1.4.3.16). Catalysed by L-aspartate oxidase: dqs_1754.
  L-Asparagine => L-Aspartate. L-Asparagine + H2O <=> L-Aspartate + Ammonia (R00485, EC 3.5.1.1, 3.5.1.38). Catalysed by L-asparaginase: dqs_0447; glutamin-(asparagin-)ase: dqs_0449.
  L-Aspartate => Fumarate. L-Aspartate <=> Fumarate + Ammonia (R00490, EC 4.3.1.1). Catalysed by aspartate ammonia-lyase: dqs_0448.
  L-Aspartate <=> L-Asparagine. ATP + L-Aspartate + L-Glutamine + H2O <=> AMP + Diphosphate + L-Asparagine + L-Glutamate (R00578, EC 6.3.5.4). Catalysed by asparagine synthase (glutamine-hydrolysing): dqs_3384, dqs_3410, dqs_3412.
  L-Aspartate => N6-(1,2-Dicarboxyethyl)-AMP. GTP + IMP + L-Aspartate <=> GDP + Orthophosphate + N6-(1,2-Dicarboxyethyl)-AMP (R01135, EC 6.3.4.4). Catalysed by adenylosuccinate synthase: dqs_1010.
  N6-(1,2-Dicarboxyethyl)-AMP => Fumarate. N6-(1,2-Dicarboxyethyl)-AMP <=> Fumarate + AMP (R01083, EC 4.3.2.2). Catalysed by adenylosuccinate lyase: dqs_0972.
  L-Aspartate => N-Carbamoyl-L-aspartate. Carbamoyl phosphate + L-Aspartate <=> Orthophosphate + N-Carbamoyl-L-aspartate (R01397, EC 2.1.3.2). Catalysed by aspartate carbamoyltransferase catalytic subunit: dqs_3605.
  L-Aspartate => N-(L-Arginino)succinate. ATP + L-Citrulline + L-Aspartate <=> AMP + Diphosphate + N-(L-Arginino)succinate (R01954, EC 6.3.4.5). Catalysed by argininosuccinate synthase: dqs_2319.
  N-(L-Arginino)succinate => Fumarate. N-(L-Arginino)succinate <=> Fumarate + L-Arginine (R01086, EC 4.3.2.1). Catalysed by argininosuccinate lyase: dqs_1090.

Name of this pathway: Alanine, aspartate and glutamate metabolism - Azoarcus olearius DQS-4
KEGG pathway aoa00250
Class: Metabolism > Amino acid metabolism
